A KEGG organism pathway
Organism: Pseudonocardia autotrophica (Prokaryotes > Bacteria > Actinomycetota > Pseudonocardia) (part 1 of 3)
The steps and any description are KEGG's general ones. This genome's genes are matched to them by orthology.

## Reaction sequence 1
(1) Pyruvate <=> (S)-2-Acetolactate. (S)-2-Acetolactate + CO2 <=> 2 Pyruvate (R00226, EC 2.2.1.6). Catalysed by acetolactate synthase I/II/III large subunit: ilvX (Pdca_28420), Pdca_50390, ilvB_2 (Pdca_53510), Pdca_66830, Pdca_67700; acetolactate synthase I/III small subunit: ilvH (Pdca_53500).
(2) (S)-2-Acetolactate <=> 3-Hydroxy-3-methyl-2-oxobutanoic acid (R05071, EC 1.1.1.86). Catalysed by ketol-acid reductoisomerase: ilvC_1 (Pdca_50170), ilvC_2 (Pdca_53490).
(3) 3-Hydroxy-3-methyl-2-oxobutanoic acid <=> (R)-2,3-Dihydroxy-3-methylbutanoate. (R)-2,3-Dihydroxy-3-methylbutanoate + NADP+ <=> 3-Hydroxy-3-methyl-2-oxobutanoic acid + NADPH + H+ (R04440, EC 1.1.1.86). Catalysed by ketol-acid reductoisomerase: ilvC_1, ilvC_2.
Alternative to steps 2-3: (S)-2-Acetolactate => (R)-2,3-Dihydroxy-3-methylbutanoate. (R)-2,3-Dihydroxy-3-methylbutanoate + NADP+ <=> (S)-2-Acetolactate + NADPH + H+ (R04439, EC 1.1.1.86). Catalysed by ketol-acid reductoisomerase: ilvC_1, ilvC_2.
(4) (R)-2,3-Dihydroxy-3-methylbutanoate <=> 3-Methyl-2-oxobutanoic acid. (R)-2,3-Dihydroxy-3-methylbutanoate <=> 3-Methyl-2-oxobutanoic acid + H2O (R04441, EC 4.2.1.9). Catalysed by dihydroxy-acid dehydratase: ilvD_1 (Pdca_24090), ilvD_2 (Pdca_30140), ilvD_3 (Pdca_53530).
(5) 3-Methyl-2-oxobutanoic acid <=> L-Valine. L-Valine + 2-Oxoglutarate <=> 3-Methyl-2-oxobutanoic acid + L-Glutamate (R01214, EC 2.6.1.42). Catalysed by branched-chain amino acid aminotransferase: Pdca_24680.
(6) New starting compound: 2-Oxobutanoate <=> (S)-2-Aceto-2-hydroxybutanoate. Pyruvate + 2-Oxobutanoate <=> (S)-2-Aceto-2-hydroxybutanoate + CO2 (R08648, EC 2.2.1.6). Catalysed by acetolactate synthase I/II/III large subunit: ilvX, Pdca_50390, ilvB_2, Pdca_66830, Pdca_67700; acetolactate synthase I/III small subunit: ilvH.
(7) (S)-2-Aceto-2-hydroxybutanoate <=> (R)-3-Hydroxy-3-methyl-2-oxopentanoate (R05069, EC 1.1.1.86). Catalysed by ketol-acid reductoisomerase: ilvC_1, ilvC_2.
(8) (R)-3-Hydroxy-3-methyl-2-oxopentanoate <=> (R)-2,3-Dihydroxy-3-methylpentanoate. (R)-2,3-Dihydroxy-3-methylpentanoate + NADP+ <=> (R)-3-Hydroxy-3-methyl-2-oxopentanoate + NADPH + H+ (R05068, EC 1.1.1.86). Catalysed by ketol-acid reductoisomerase: ilvC_1, ilvC_2.
(9) (R)-2,3-Dihydroxy-3-methylpentanoate <=> (S)-3-Methyl-2-oxopentanoic acid. (R)-2,3-Dihydroxy-3-methylpentanoate <=> (S)-3-Methyl-2-oxopentanoic acid + H2O (R05070, EC 4.2.1.9). Catalysed by dihydroxy-acid dehydratase: ilvD_1, ilvD_2, ilvD_3.
(10) (S)-3-Methyl-2-oxopentanoic acid <=> L-Isoleucine. L-Isoleucine + 2-Oxoglutarate <=> (S)-3-Methyl-2-oxopentanoic acid + L-Glutamate (R02199, EC 2.6.1.42). Catalysed by branched-chain amino acid aminotransferase: Pdca_24680.

## Reaction sequence 2
(1) 5-Phospho-alpha-D-ribose 1-diphosphate <=> 1-(5-Phospho-D-ribosyl)-ATP. 1-(5-Phospho-D-ribosyl)-ATP + Diphosphate <=> ATP + 5-Phospho-alpha-D-ribose 1-diphosphate (R01071, EC 2.4.2.17). Catalysed by ATP phosphoribosyltransferase: hisG (Pdca_33400).
(2) 1-(5-Phospho-D-ribosyl)-ATP <=> Phosphoribosyl-AMP. 1-(5-Phospho-D-ribosyl)-ATP + H2O <=> Phosphoribosyl-AMP + Diphosphate (R04035, EC 3.6.1.31). Catalysed by phosphoribosyl-ATP pyrophosphohydrolase: hisE (Pdca_33390).
(3) Phosphoribosyl-AMP <=> 5-(5-Phospho-D-ribosylaminoformimino)-1-(5-phosphoribosyl)-imidazole-4-carboxamide. Phosphoribosyl-AMP + H2O <=> 5-(5-Phospho-D-ribosylaminoformimino)-1-(5-phosphoribosyl)-imidazole-4-carboxamide (R04037, EC 3.5.4.19). Catalysed by phosphoribosyl-AMP cyclohydrolase: hisI (Pdca_42470).
(4) 5-(5-Phospho-D-ribosylaminoformimino)-1-(5-phosphoribosyl)-imidazole-4-carboxamide <=> N-(5'-Phospho-D-1'-ribulosylformimino)-5-amino-1-(5''-phospho-D-ribosyl)-4-imidazolecarboxamide (R04640, EC 5.3.1.16). Catalysed by phosphoribosyl isomerase A: priA_2 (Pdca_42490).
(5) N-(5'-Phospho-D-1'-ribulosylformimino)-5-amino-1-(5''-phospho-D-ribosyl)-4-imidazolecarboxamide <=> D-erythro-1-(Imidazol-4-yl)glycerol 3-phosphate. N-(5'-Phospho-D-1'-ribulosylformimino)-5-amino-1-(5''-phospho-D-ribosyl)-4-imidazolecarboxamide + L-Glutamine <=> D-erythro-1-(Imidazol-4-yl)glycerol 3-phosphate + 1-(5'-Phosphoribosyl)-5-amino-4-imidazolecarboxamide + L-Glutamate (R04558, EC 4.3.2.10). Catalysed by imidazole glycerol-phosphate synthase subunit HisF: hisF (Pdca_42480); imidazole glycerol-phosphate synthase subunit HisH: hisH (Pdca_42500).
(6) D-erythro-1-(Imidazol-4-yl)glycerol 3-phosphate <=> 3-(Imidazol-4-yl)-2-oxopropyl phosphate. D-erythro-1-(Imidazol-4-yl)glycerol 3-phosphate <=> 3-(Imidazol-4-yl)-2-oxopropyl phosphate + H2O (R03457, EC 4.2.1.19). Catalysed by imidazoleglycerol-phosphate dehydratase: hisB (Pdca_42560).
(7) 3-(Imidazol-4-yl)-2-oxopropyl phosphate <=> L-Histidinol phosphate. L-Histidinol phosphate + 2-Oxoglutarate <=> 3-(Imidazol-4-yl)-2-oxopropyl phosphate + L-Glutamate (R03243, EC 2.6.1.9). Catalysed by histidinol-phosphate aminotransferase: hisC_1 (Pdca_02470), hisC_2 (Pdca_41360), hisC_3 (Pdca_42570).
(8) L-Histidinol phosphate <=> L-Histidinol. L-Histidinol phosphate + H2O <=> L-Histidinol + Orthophosphate (R03013, EC 3.1.3.15). Catalysed by histidinol-phosphatase: suhB_2 (Pdca_56690).
(9) L-Histidinol <=> L-Histidinal. L-Histidinol + NAD+ <=> L-Histidinal + NADH + H+ (R03012, EC 1.1.1.23). Catalysed by histidinol dehydrogenase: hisD (Pdca_42580).
(10) L-Histidinal <=> L-Histidine. L-Histidinal + H2O + NAD+ <=> L-Histidine + NADH + H+ (R01163, EC 1.1.1.23). Catalysed by histidinol dehydrogenase: hisD.

## Reaction sequence 3
(1) D-Glyceraldehyde 3-phosphate + Pyruvate <=> 1-Deoxy-D-xylulose 5-phosphate. Pyruvate + D-Glyceraldehyde 3-phosphate <=> 1-Deoxy-D-xylulose 5-phosphate + CO2 (R05636, EC 2.2.1.7). Catalysed by 1-deoxy-D-xylulose-5-phosphate synthase: dxs (Pdca_41860).
(2) 1-Deoxy-D-xylulose 5-phosphate <=> 2-C-Methyl-D-erythritol 4-phosphate. 2-C-Methyl-D-erythritol 4-phosphate + NADP+ <=> 1-Deoxy-D-xylulose 5-phosphate + NADPH + H+ (R05688, EC 1.1.1.267). Catalysed by 1-deoxy-D-xylulose-5-phosphate reductoisomerase: dxr (Pdca_19120).
(3) 2-C-Methyl-D-erythritol 4-phosphate <=> 4-(Cytidine 5'-diphospho)-2-C-methyl-D-erythritol. 2-C-Methyl-D-erythritol 4-phosphate + CTP <=> 4-(Cytidine 5'-diphospho)-2-C-methyl-D-erythritol + Diphosphate (R05633, EC 2.7.7.60). Catalysed by 2-C-methyl-D-erythritol 4-phosphate cytidylyltransferase: ispD (Pdca_63510), Pdca_67310.
(4) 4-(Cytidine 5'-diphospho)-2-C-methyl-D-erythritol <=> 2-Phospho-4-(cytidine 5'-diphospho)-2-C-methyl-D-erythritol. 4-(Cytidine 5'-diphospho)-2-C-methyl-D-erythritol + ATP <=> 2-Phospho-4-(cytidine 5'-diphospho)-2-C-methyl-D-erythritol + ADP (R05634, EC 2.7.1.148). Catalysed by 4-diphosphocytidyl-2-C-methyl-D-erythritol kinase: ispE (Pdca_09450).
(5) 2-Phospho-4-(cytidine 5'-diphospho)-2-C-methyl-D-erythritol <=> 2-C-Methyl-D-erythritol 2,4-cyclodiphosphate. 2-Phospho-4-(cytidine 5'-diphospho)-2-C-methyl-D-erythritol <=> 2-C-Methyl-D-erythritol 2,4-cyclodiphosphate + CMP (R05637, EC 4.6.1.12). Catalysed by 2-C-methyl-D-erythritol 2,4-cyclodiphosphate synthase: ispF (Pdca_63500).
(6) 2-C-Methyl-D-erythritol 2,4-cyclodiphosphate <=> 1-Hydroxy-2-methyl-2-butenyl 4-diphosphate. 2-C-Methyl-D-erythritol 2,4-cyclodiphosphate + 2 Reduced ferredoxin <=> 1-Hydroxy-2-methyl-2-butenyl 4-diphosphate + H2O + 2 Oxidized ferredoxin (R08689, EC 1.17.7.1). Catalysed by (E)-4-hydroxy-3-methylbut-2-enyl-diphosphate synthase: gcpE (Pdca_19150). Alternatively: 1-Hydroxy-2-methyl-2-butenyl 4-diphosphate + H2O + Oxidized flavodoxin <=> 2-C-Methyl-D-erythritol 2,4-cyclodiphosphate + Reduced flavodoxin (R10859, EC 1.17.7.3). Catalysed by (E)-4-hydroxy-3-methylbut-2-enyl-diphosphate synthase: gcpE.
(7) 1-Hydroxy-2-methyl-2-butenyl 4-diphosphate <=> Isopentenyl diphosphate. 1-Hydroxy-2-methyl-2-butenyl 4-diphosphate + 2 Reduced ferredoxin + 2 H+ <=> Isopentenyl diphosphate + 2 Oxidized ferredoxin + H2O (R05884, EC 1.17.7.4). Catalysed by 4-hydroxy-3-methylbut-2-en-1-yl diphosphate reductase: ispH (Pdca_10740).
(8) Isopentenyl diphosphate <=> Dimethylallyl diphosphate (R01123, EC 5.3.3.2). Catalysed by isopentenyl-diphosphate Delta-isomerase: idi (Pdca_17610).

## Reaction sequence 4
(1) L-Glutamyl-tRNA(Glu) <=> (S)-4-Amino-5-oxopentanoate. L-Glutamyl-tRNA(Glu) + NADPH + H+ <=> (S)-4-Amino-5-oxopentanoate + tRNA(Glu) + NADP+ (R04109, EC 1.2.1.70). Catalysed by glutamyl-tRNA reductase: hemA (Pdca_60560).
(2) (S)-4-Amino-5-oxopentanoate <=> 5-Aminolevulinate. 5-Aminolevulinate <=> (S)-4-Amino-5-oxopentanoate (R02272, EC 5.4.3.8). Catalysed by glutamate-1-semialdehyde 2,1-aminomutase: Pdca_21490, hemL_1 (Pdca_30910), atrB (Pdca_53250), hemL_2 (Pdca_60490).
(3) 5-Aminolevulinate <=> Porphobilinogen. 2 5-Aminolevulinate <=> Porphobilinogen + 2 H2O (R00036, EC 4.2.1.24). Catalysed by porphobilinogen synthase: hemB (Pdca_60510).
(4) Porphobilinogen <=> Hydroxymethylbilane. 4 Porphobilinogen + H2O <=> Hydroxymethylbilane + 4 Ammonia (R00084, EC 2.5.1.61). Catalysed by hydroxymethylbilane synthase: hemC (Pdca_60550).
(5) Hydroxymethylbilane <=> Uroporphyrinogen III. Hydroxymethylbilane <=> Uroporphyrinogen III + H2O (R03165, EC 4.2.1.75). Catalysed by uroporphyrinogen-III synthase: Pdca_11990; uroporphyrinogen III methyltransferase / synthase: hemD (Pdca_60540).
(6) Uroporphyrinogen III <=> Precorrin 2. 2 S-Adenosyl-L-methionine + Uroporphyrinogen III <=> 2 S-Adenosyl-L-homocysteine + Precorrin 2 (R03194, EC 2.1.1.107). Catalysed by uroporphyrin-III C-methyltransferase / precorrin-2 dehydrogenase / sirohydrochlorin ferrochelatase: cysG (Pdca_43700); uroporphyrinogen III methyltransferase / synthase: hemD.
(7) Precorrin 2 <=> Sirohydrochlorin. Precorrin 2 + NAD+ <=> Sirohydrochlorin + NADH + H+ (R03947, EC 1.3.1.76). Catalysed by uroporphyrin-III C-methyltransferase / precorrin-2 dehydrogenase / sirohydrochlorin ferrochelatase: cysG.
(8) Sirohydrochlorin <=> Siroheme. Siroheme + 2 H+ <=> Fe2+ + Sirohydrochlorin (R02864, EC 4.99.1.4). Catalysed by uroporphyrin-III C-methyltransferase / precorrin-2 dehydrogenase / sirohydrochlorin ferrochelatase: cysG.

## Reaction sequence 5
(1) Acetyl-CoA + Oxaloacetate <=> Citrate. Citrate + CoA <=> Acetyl-CoA + H2O + Oxaloacetate (R00351, EC 2.3.3.1, 2.3.3.5). Catalysed by citrate synthase: gltA_1 (Pdca_07350), gltA_2 (Pdca_07380), gltA_3 (Pdca_10270), Pdca_61650, prpc (Pdca_61780).
(2) Citrate <=> cis-Aconitate. Citrate <=> cis-Aconitate + H2O (R01325, EC 4.2.1.3). Catalysed by aconitate hydratase: acnA (Pdca_32480).
(3) cis-Aconitate <=> Isocitrate. Isocitrate <=> cis-Aconitate + H2O (R01900, EC 4.2.1.3). Catalysed by aconitate hydratase: acnA.
(4) Isocitrate <=> Glyoxylate. Isocitrate <=> Succinate + Glyoxylate (R00479, EC 4.1.3.1). Catalysed by isocitrate/methylisocitrate lyase: aceA (Pdca_61810).
(5) Acetyl-CoA + Glyoxylate <=> (S)-Malate. (S)-Malate + CoA <=> Acetyl-CoA + H2O + Glyoxylate (R00472, EC 2.3.3.9). Catalysed by malate synthase: glcB (Pdca_18100).
(6) (S)-Malate <=> Oxaloacetate. (S)-Malate + NAD+ <=> Oxaloacetate + NADH + H+ (R00342, EC 1.1.1.37). Catalysed by malate dehydrogenase: mdh (Pdca_42100), Pdca_49360.

## Reaction sequence 6
(1) L-Aspartate <=> 4-Phospho-L-aspartate. ATP + L-Aspartate <=> ADP + 4-Phospho-L-aspartate (R00480, EC 2.7.2.4). Catalysed by aspartate kinase: lysC (Pdca_04290).
(2) 4-Phospho-L-aspartate <=> L-Aspartate 4-semialdehyde. L-Aspartate 4-semialdehyde + Orthophosphate + NADP+ <=> 4-Phospho-L-aspartate + NADPH + H+ (R02291, EC 1.2.1.11). Catalysed by aspartate-semialdehyde dehydrogenase: asd (Pdca_04300).
(3) L-Aspartate 4-semialdehyde <=> L-Homoserine. L-Homoserine + NAD+ <=> L-Aspartate 4-semialdehyde + NADH + H+ (R01773, EC 1.1.1.3). Catalysed by homoserine dehydrogenase: thrA (Pdca_55210). Alternatively: L-Homoserine + NADP+ <=> L-Aspartate 4-semialdehyde + NADPH + H+ (R01775, EC 1.1.1.3). Catalysed by homoserine dehydrogenase: thrA.
(4) L-Homoserine <=> O-Phospho-L-homoserine. ATP + L-Homoserine <=> ADP + O-Phospho-L-homoserine (R01771, EC 2.7.1.39). Catalysed by homoserine kinase: thrB (Pdca_55190).
(5) O-Phospho-L-homoserine <=> L-Threonine. O-Phospho-L-homoserine + H2O <=> L-Threonine + Orthophosphate (R01466, EC 4.2.3.1). Catalysed by threonine synthase: thrC (Pdca_23040), Pdca_55200.

## Reaction sequence 7 (genes listed for only part of it)
(1) Geranylgeranyl diphosphate <=> Prephytoene diphosphate. 2 Geranylgeranyl diphosphate <=> Diphosphate + Prephytoene diphosphate (R02065, EC 2.5.1.32). Catalysed by 15-cis-phytoene synthase: Pdca_43180.
(2) Prephytoene diphosphate <=> 15-cis-Phytoene. Prephytoene diphosphate <=> Diphosphate + 15-cis-Phytoene (R04218, EC 2.5.1.32). Catalysed by 15-cis-phytoene synthase: Pdca_43180.
(3) 15-cis-Phytoene <=> 15,9'-dicis-Phytofluene. Reaction R09653. No gene is listed for this step.
(4) 15,9'-dicis-Phytofluene <=> 9,15,9'-tricis-zeta-Carotene. Reaction R09654. No gene is listed for this step.
(5) 9,15,9'-tricis-zeta-Carotene <=> 9,9'-dicis-zeta-Carotene. Reaction R09655. No gene is listed for this step.
(6) 9,9'-dicis-zeta-Carotene <=> 7,9,9'-tricis-Neurosporene. Reaction R09656. No gene is listed for this step.
(7) 7,9,9'-tricis-Neurosporene <=> 7,9,7',9'-tetracis-Lycopene. Reaction R09658. No gene is listed for this step.
(8) 7,9,7',9'-tetracis-Lycopene <=> Lycopene. Reaction R07512. No gene is listed for this step.
(9) From the product of step 2: 15-cis-Phytoene <=> all-trans-Phytofluene. 15-cis-Phytoene + Acceptor <=> all-trans-Phytofluene + Reduced acceptor (R09692, EC 1.3.99.28, 1.3.99.29, 1.3.99.31). Catalysed by phytoene desaturase: Pdca_43150.
(10) all-trans-Phytofluene <=> all-trans-zeta-Carotene. all-trans-Phytofluene + Acceptor <=> all-trans-zeta-Carotene + Reduced acceptor (R04787, EC 1.3.99.28, 1.3.99.29, 1.3.99.31). Catalysed by phytoene desaturase: Pdca_43150.
(11) all-trans-zeta-Carotene <=> all-trans-Neurosporene. all-trans-zeta-Carotene + Reduced acceptor + Oxygen <=> all-trans-Neurosporene + 2 H2O + Acceptor (R04798, EC 1.3.99.26, 1.3.99.28, 1.3.99.31). Catalysed by phytoene desaturase: Pdca_43150.
(12) all-trans-Neurosporene <=> Lycopene. all-trans-Neurosporene + Reduced acceptor + Oxygen <=> Lycopene + Acceptor + 2 H2O (R04800, EC 1.3.99.26, 1.3.99.31). Catalysed by phytoene desaturase: Pdca_43150.

## Reaction sequence 8
(1) Ammonia <=> L-Glutamine. ATP + L-Glutamate + Ammonia <=> ADP + Orthophosphate + L-Glutamine (R00253, EC 6.3.1.2). Catalysed by glutamine synthetase: glnT_1 (Pdca_09650), glnT_2 (Pdca_09710), glnA2 (Pdca_23490), glnA (Pdca_24500), glnA3-2 (Pdca_33210).
(2) L-Glutamine <=> Carbamoyl phosphate. 2 ATP + L-Glutamine + HCO3- + H2O <=> 2 ADP + Orthophosphate + L-Glutamate + Carbamoyl phosphate (R00575, EC 6.3.5.5). Catalysed by carbamoyl-phosphate synthase large subunit: carB (Pdca_31480), Pdca_53080; carbamoyl-phosphate synthase small subunit: Pdca_31470.
(3) Carbamoyl phosphate <=> L-Citrulline. Carbamoyl phosphate + L-Ornithine <=> Orthophosphate + L-Citrulline (R01398, EC 2.1.3.3). Catalysed by ornithine carbamoyltransferase: argF (Pdca_40780).
(4) L-Citrulline <=> N-(L-Arginino)succinate. ATP + L-Citrulline + L-Aspartate <=> AMP + Diphosphate + N-(L-Arginino)succinate (R01954, EC 6.3.4.5). Catalysed by argininosuccinate synthase: argG (Pdca_40760).
(5) N-(L-Arginino)succinate <=> L-Arginine. N-(L-Arginino)succinate <=> Fumarate + L-Arginine (R01086, EC 4.3.2.1). Catalysed by argininosuccinate lyase: argH_1 (Pdca_40750), argH_2 (Pdca_54780), argH_3 (Pdca_59220).
(6) L-Arginine <=> CO2 + Ammonia. L-Arginine + 2 H2O <=> L-Ornithine + CO2 + 2 Ammonia (R13308, EC 3.5.3.27). Catalysed by arginine dihydrolase: Pdca_60790.

## Reaction sequence 9
(1) L-Valine <=> 3-Methyl-2-oxobutanoic acid. Reaction R01214 (Pdca_24680), as in step 5 of reaction sequence 1.
(2) 3-Methyl-2-oxobutanoic acid <=> 2-Dehydropantoate. 5,10-Methylenetetrahydrofolate + 3-Methyl-2-oxobutanoic acid + H2O <=> Tetrahydrofolate + 2-Dehydropantoate (R01226, EC 2.1.2.11). Catalysed by 3-methyl-2-oxobutanoate hydroxymethyltransferase: panB (Pdca_23470).
(3) 2-Dehydropantoate <=> (R)-Pantoate. (R)-Pantoate + NADP+ <=> 2-Dehydropantoate + NADPH + H+ (R02472, EC 1.1.1.169). Catalysed by 2-dehydropantoate 2-reductase: Pdca_21550, Pdca_59580, Pdca_67160.
(4) New starting compound: L-Aspartate <=> beta-Alanine. L-Aspartate <=> beta-Alanine + CO2 (R00489, EC 4.1.1.11, 4.1.1.15). Catalysed by aspartate 1-decarboxylase: panD_1 (Pdca_45220), panD_2 (Pdca_55430), panD_3 (Pdca_63730); glutamate decarboxylase: Pdca_32400.
(5) (R)-Pantoate + beta-Alanine <=> Pantothenate. ATP + (R)-Pantoate + beta-Alanine <=> AMP + Diphosphate + Pantothenate (R02473, EC 6.3.2.1). Catalysed by pantoate--beta-alanine ligase: panC (Pdca_63740).

## Reaction sequence 10
(1) 3-Methyl-2-oxobutanoic acid + Acetyl-CoA <=> alpha-Isopropylmalate. alpha-Isopropylmalate + CoA <=> Acetyl-CoA + 3-Methyl-2-oxobutanoic acid + H2O (R01213, EC 2.3.3.13). Catalysed by 2-isopropylmalate synthase: leuA (Pdca_04260).
(2) alpha-Isopropylmalate <=> (2R,3S)-3-Isopropylmalate. alpha-Isopropylmalate <=> 2-Isopropylmaleate + H2O (R03968, EC 4.2.1.33). Catalysed by 3-isopropylmalate/(R)-2-methylmalate dehydratase large subunit: leuC (Pdca_53360); 3-isopropylmalate/(R)-2-methylmalate dehydratase small subunit: leuD (Pdca_53350). Then: (2R,3S)-3-Isopropylmalate <=> 2-Isopropylmaleate + H2O (R04001, EC 4.2.1.33). Catalysed by 3-isopropylmalate/(R)-2-methylmalate dehydratase large subunit: leuC; 3-isopropylmalate/(R)-2-methylmalate dehydratase small subunit: leuD.
(3) (2R,3S)-3-Isopropylmalate => 4-Methyl-2-oxopentanoate. (2R,3S)-3-Isopropylmalate + NAD+ <=> (2S)-2-Isopropyl-3-oxosuccinate + NADH + H+ (R04426, EC 1.1.1.85). Catalysed by 3-isopropylmalate dehydrogenase: leuB_1 (Pdca_09390), leuB_3 (Pdca_53410). Then: 4-Methyl-2-oxopentanoate + CO2 <=> (2S)-2-Isopropyl-3-oxosuccinate (R01652). Non-enzymatic.

## Reaction sequence 11
(1) D-Glucose 1-phosphate <=> dTDP-glucose. dTTP + D-Glucose 1-phosphate <=> Diphosphate + dTDP-glucose (R02328, EC 2.7.7.24). Catalysed by glucose-1-phosphate thymidylyltransferase: rfbA (Pdca_52900).
(2) dTDP-glucose <=> dTDP-4-oxo-6-deoxy-D-glucose. dTDP-glucose <=> dTDP-4-oxo-6-deoxy-D-glucose + H2O (R06513, EC 4.2.1.46). Catalysed by dTDP-glucose 4,6-dehydratase: rfbB (Pdca_52880).
(3) dTDP-4-oxo-6-deoxy-D-glucose <=> dTDP-4-dehydro-beta-L-rhamnose (R06514, EC 5.1.3.13). Catalysed by dTDP-4-dehydrorhamnose 3,5-epimerase: rfbC_2 (Pdca_53100), Pdca_67870, rfbC_3 (Pdca_69610).
(4) dTDP-4-dehydro-beta-L-rhamnose <=> dTDP-L-rhamnose. dTDP-L-rhamnose + NADP+ <=> dTDP-4-dehydro-beta-L-rhamnose + NADPH + H+ (R02777, EC 1.1.1.133). Catalysed by dTDP-4-dehydrorhamnose reductase: Pdca_52890.

## Reaction sequence 12
(1) Dimethylallyl diphosphate + Isopentenyl diphosphate <=> Geranyl diphosphate. Dimethylallyl diphosphate + Isopentenyl diphosphate <=> Diphosphate + Geranyl diphosphate (R01658, EC 2.5.1.1). Catalysed by geranylgeranyl diphosphate synthase, type I: Pdca_36240, Pdca_43140.
(2) Geranyl diphosphate + Isopentenyl diphosphate <=> trans,trans-Farnesyl diphosphate. Geranyl diphosphate + Isopentenyl diphosphate <=> Diphosphate + trans,trans-Farnesyl diphosphate (R02003, EC 2.5.1.10). Catalysed by geranylgeranyl diphosphate synthase, type I: Pdca_36240, Pdca_43140.
(3) trans,trans-Farnesyl diphosphate + Isopentenyl diphosphate <=> Geranylgeranyl diphosphate. trans,trans-Farnesyl diphosphate + Isopentenyl diphosphate <=> Diphosphate + Geranylgeranyl diphosphate (R02061, EC 2.5.1.29). Catalysed by geranylgeranyl diphosphate synthase, type I: Pdca_36240, Pdca_43140.

## Reaction sequence 13 (genes listed for only part of it)
(1) L-Glutamate <=> L-Glutamyl-tRNA(Glu). tRNA(Glu) + L-Glutamate + ATP <=> L-Glutamyl-tRNA(Glu) + Diphosphate + AMP (R05578, EC 6.1.1.17). Catalysed by glutamyl-tRNA synthetase: gltX (Pdca_53390).
(2) L-Glutamyl-tRNA(Glu) <=> (S)-4-Amino-5-oxopentanoate. Reaction R04109 (hemA), as in step 1 of reaction sequence 4.
(3) (S)-4-Amino-5-oxopentanoate <=> 5-Aminolevulinate. Reaction R02272 (Pdca_21490, hemL_1, atrB, hemL_2), as in step 2 of reaction sequence 4.
(4) 5-Aminolevulinate <=> Porphobilinogen. Reaction R00036 (hemB), as in step 3 of reaction sequence 4.
(5) Porphobilinogen <=> Hydroxymethylbilane. Reaction R00084 (hemC), as in step 4 of reaction sequence 4.
(6) Hydroxymethylbilane <=> Uroporphyrinogen III. Reaction R03165 (Pdca_11990, hemD), as in step 5 of reaction sequence 4.
(7) Uroporphyrinogen III <=> Coproporphyrinogen III. Uroporphyrinogen III <=> Coproporphyrinogen III + 4 CO2 (R03197, EC 4.1.1.37). Catalysed by uroporphyrinogen decarboxylase: hemE (Pdca_41800).
(8) Coproporphyrinogen III <=> Protoporphyrinogen IX. Reaction R03220 or R06895. No gene is listed for this step.
(9) Protoporphyrinogen IX <=> Protoporphyrin. Protoporphyrinogen IX + 3 Oxygen <=> Protoporphyrin + 3 Hydrogen peroxide (R03222, EC 1.3.3.4). Catalysed by protoporphyrinogen/coproporphyrinogen III oxidase: hemY (Pdca_41790).
(10) Protoporphyrin <=> Heme. Protoporphyrin + Fe2+ <=> Heme + 2 H+ (R00310, EC 4.98.1.1). Catalysed by protoporphyrin/coproporphyrin ferrochelatase: hemH (Pdca_32770).

## Reaction sequence 14 (genes listed for only part of it)
(1) GTP <=> 2,5-Diamino-6-(5-phospho-D-ribosylamino)pyrimidin-4(3H)-one. GTP + 4 H2O <=> Formate + 2,5-Diamino-6-(5-phospho-D-ribosylamino)pyrimidin-4(3H)-one + 2 Orthophosphate (R00425, EC 3.5.4.25). Catalysed by 3,4-dihydroxy 2-butanone 4-phosphate synthase / GTP cyclohydrolase II: ribA_1 (Pdca_31640), Pdca_49610, ribA_2 (Pdca_67010).
(2) 2,5-Diamino-6-(5-phospho-D-ribosylamino)pyrimidin-4(3H)-one <=> 5-Amino-6-(5'-phosphoribosylamino)uracil. 2,5-Diamino-6-(5-phospho-D-ribosylamino)pyrimidin-4(3H)-one + H2O <=> 5-Amino-6-(5'-phosphoribosylamino)uracil + Ammonia (R03459, EC 3.5.4.26). Catalysed by diaminohydroxyphosphoribosylaminopyrimidine deaminase / 5-amino-6-(5-phosphoribosylamino)uracil reductase: ribD (Pdca_31620).
(3) 5-Amino-6-(5'-phosphoribosylamino)uracil <=> 5-Amino-6-(5'-phospho-D-ribitylamino)uracil. 5-Amino-6-(5'-phospho-D-ribitylamino)uracil + NADP+ <=> 5-Amino-6-(5'-phosphoribosylamino)uracil + NADPH + H+ (R03458, EC 1.1.1.193). Catalysed by diaminohydroxyphosphoribosylaminopyrimidine deaminase / 5-amino-6-(5-phosphoribosylamino)uracil reductase: ribD.
(4) 5-Amino-6-(5'-phospho-D-ribitylamino)uracil <=> 5-Amino-6-(1-D-ribitylamino)uracil. Reaction R07280. No gene is listed for this step.
(5) New starting compound: D-Ribulose 5-phosphate <=> L-3,4-Dihydroxybutan-2-one 4-phosphate. D-Ribulose 5-phosphate <=> L-3,4-Dihydroxybutan-2-one 4-phosphate + Formate (R07281, EC 4.1.99.12). Catalysed by 3,4-dihydroxy 2-butanone 4-phosphate synthase: Pdca_21100; 3,4-dihydroxy 2-butanone 4-phosphate synthase / GTP cyclohydrolase II: ribA_1, Pdca_49610, ribA_2.
(6) 5-Amino-6-(1-D-ribitylamino)uracil + L-3,4-Dihydroxybutan-2-one 4-phosphate <=> 6,7-Dimethyl-8-(D-ribityl)lumazine. 5-Amino-6-(1-D-ribitylamino)uracil + L-3,4-Dihydroxybutan-2-one 4-phosphate <=> 6,7-Dimethyl-8-(D-ribityl)lumazine + 2 H2O + Orthophosphate (R04457, EC 2.5.1.78). Catalysed by 6,7-dimethyl-8-ribityllumazine synthase: ribH (Pdca_31650).
(7) 6,7-Dimethyl-8-(D-ribityl)lumazine <=> Riboflavin. 2 6,7-Dimethyl-8-(D-ribityl)lumazine <=> Riboflavin + 5-Amino-6-(1-D-ribitylamino)uracil (R00066, EC 2.5.1.9). Catalysed by riboflavin synthase: Pdca_31630.
(8) Riboflavin <=> FMN. ATP + Riboflavin <=> ADP + FMN (R00549, EC 2.7.1.26). Catalysed by riboflavin kinase / FMN adenylyltransferase: Pdca_13070, ribF (Pdca_19620).
(9) FMN <=> FAD. ATP + FMN <=> Diphosphate + FAD (R00161, EC 2.7.7.2). Catalysed by riboflavin kinase / FMN adenylyltransferase: Pdca_13070, ribF.

## Reaction sequence 15 (genes listed for only part of it)
(1) D-Ribulose 1,5-bisphosphate <=> 2-Phosphoglycolate + 3-Phospho-D-glycerate. D-Ribulose 1,5-bisphosphate + Oxygen <=> 3-Phospho-D-glycerate + 2-Phosphoglycolate (R03140, EC 4.1.1.39). Catalysed by ribulose-bisphosphate carboxylase large chain: cbbL (Pdca_16240); ribulose-bisphosphate carboxylase small chain: Pdca_16250, Pdca_54550.
(2) 2-Phosphoglycolate <=> Glycolate. 2-Phosphoglycolate + H2O <=> Glycolate + Orthophosphate (R01334, EC 3.1.3.18). Catalysed by phosphoglycolate phosphatase: Pdca_41050, Pdca_43600, Pdca_49440.
(3) Glycolate + Oxygen <=> Glyoxylate + Hydrogen peroxide (R00475, EC 1.1.3.15). Catalysed by glycolate dehydrogenase FAD-linked subunit: Pdca_13350, dld (Pdca_17520), glcD (Pdca_18090), Pdca_22770; glycolate dehydrogenase FAD-binding subunit: Pdca_18080; glycolate dehydrogenase iron-sulfur subunit: glcF (Pdca_18070).
(4) Hydrogen peroxide <=> Oxygen. 2 Hydrogen peroxide <=> Oxygen + 2 H2O (R00009, EC 1.11.1.6). Catalysed by catalase: katA (Pdca_04330).
(5) From the product of step 3: Glyoxylate + L-Glutamate <=> 2-Oxoglutarate + Glycine. Glycine + 2-Oxoglutarate <=> Glyoxylate + L-Glutamate (R00372, EC 2.6.1.44, 2.6.1.-). Catalysed by alanine-glyoxylate transaminase / serine-glyoxylate transaminase / serine-pyruvate transaminase: Pdca_43920; 2-aminoadipate transaminase: avtA (Pdca_68250).
Alternative to step 5: Glyoxylate => Glycine. L-Alanine + Glyoxylate <=> Pyruvate + Glycine (R00369, EC 2.6.1.44, 2.6.1.-). Catalysed by alanine-glyoxylate transaminase / serine-glyoxylate transaminase / serine-pyruvate transaminase: Pdca_43920; 2-aminoadipate transaminase: avtA.
(6) Glycine <=> L-Serine. 5,10-Methylenetetrahydrofolate + Glycine + H2O <=> Tetrahydrofolate + L-Serine (R00945, EC 2.1.2.1). Catalysed by glycine hydroxymethyltransferase: glyA_1 (Pdca_14160), glyA_2 (Pdca_55130), glyA_3 (Pdca_63190).
(7) L-Serine + Glyoxylate <=> Hydroxypyruvate + Glycine (R00588, EC 2.6.1.45). Catalysed by alanine-glyoxylate transaminase / serine-glyoxylate transaminase / serine-pyruvate transaminase: Pdca_43920.
(8) Hydroxypyruvate <=> D-Glycerate. Reaction R01388 or R01392. No gene is listed for this step.
(9) D-Glycerate <=> 3-Phospho-D-glycerate. Reaction R01514. No gene is listed for this step.
(10) From the product of step 7: Glycine <=> Ammonia. Glycine + Tetrahydrofolate + NAD+ <=> 5,10-Methylenetetrahydrofolate + Ammonia + CO2 + NADH + H+ (R01221, EC 1.4.1.27). Catalysed by glycine cleavage system P protein (glycine dehydrogenase): gcvP (Pdca_34850); dihydrolipoyl dehydrogenase: pdhD_1 (Pdca_24610), lpdA (Pdca_33500); glycine cleavage system T protein (aminomethyltransferase): gcvT_1 (Pdca_24670); glycine cleavage system H protein: gcvH_1 (Pdca_34900), gcvH_2 (Pdca_63200).

## Reaction sequence 16 (genes listed for only part of it)
(1) L-Aspartate <=> 4-Phospho-L-aspartate. Reaction R00480 (lysC), as in step 1 of reaction sequence 6.
(2) 4-Phospho-L-aspartate <=> L-Aspartate 4-semialdehyde. Reaction R02291 (asd), as in step 2 of reaction sequence 6.
(3) L-Aspartate 4-semialdehyde <=> (2S,4S)-4-Hydroxy-2,3,4,5-tetrahydrodipicolinate. L-Aspartate 4-semialdehyde + Pyruvate <=> (2S,4S)-4-Hydroxy-2,3,4,5-tetrahydrodipicolinate + H2O (R10147, EC 4.3.3.7). Catalysed by 4-hydroxy-tetrahydrodipicolinate synthase: dapA_1 (Pdca_13000), dapA_2 (Pdca_13370), dapA_3 (Pdca_19830), dapA_4 (Pdca_48370), dapA_5 (Pdca_49760).
(4) (2S,4S)-4-Hydroxy-2,3,4,5-tetrahydrodipicolinate <=> 2,3,4,5-Tetrahydrodipicolinate. 2,3,4,5-Tetrahydrodipicolinate + NAD+ + H2O <=> (2S,4S)-4-Hydroxy-2,3,4,5-tetrahydrodipicolinate + NADH + H+ (R04198, EC 1.17.1.8). Catalysed by 4-hydroxy-tetrahydrodipicolinate reductase: dapB (Pdca_19710). Alternatively: 2,3,4,5-Tetrahydrodipicolinate + NADP+ + H2O <=> (2S,4S)-4-Hydroxy-2,3,4,5-tetrahydrodipicolinate + NADPH + H+ (R04199, EC 1.17.1.8). Catalysed by 4-hydroxy-tetrahydrodipicolinate reductase: dapB.
(5) 2,3,4,5-Tetrahydrodipicolinate <=> LL-2,6-Diaminoheptanedioate. Reaction R07613. No gene is listed for this step.
(6) LL-2,6-Diaminoheptanedioate <=> meso-2,6-Diaminoheptanedioate (R02735, EC 5.1.1.7). Catalysed by diaminopimelate epimerase: dapF (Pdca_20390).
(7) meso-2,6-Diaminoheptanedioate <=> L-Lysine. meso-2,6-Diaminoheptanedioate <=> L-Lysine + CO2 (R00451, EC 4.1.1.20). Catalysed by diaminopimelate decarboxylase: lysA_1 (Pdca_53070), lysA_2 (Pdca_55220).

## Reaction sequence 17 (genes listed for only part of it)
(1) Chorismate <=> Isochorismate (R01717, EC 5.4.4.2). Catalysed by isochorismate synthase: dhbC (Pdca_23630); menaquinone-specific isochorismate synthase: Pdca_59960.
(2) Isochorismate <=> 2-Succinyl-5-enolpyruvyl-6-hydroxy-3-cyclohexene-1-carboxylate. Isochorismate + 2-Oxoglutarate <=> 2-Succinyl-5-enolpyruvyl-6-hydroxy-3-cyclohexene-1-carboxylate + CO2 (R08165, EC 2.2.1.9). Catalysed by 2-succinyl-5-enolpyruvyl-6-hydroxy-3-cyclohexene-1-carboxylate synthase: menD_1 (Pdca_37480), menD_2 (Pdca_60140).
(3) 2-Succinyl-5-enolpyruvyl-6-hydroxy-3-cyclohexene-1-carboxylate <=> (1R,6R)-6-Hydroxy-2-succinylcyclohexa-2,4-diene-1-carboxylate. Reaction R08166. No gene is listed for this step.
(4) (1R,6R)-6-Hydroxy-2-succinylcyclohexa-2,4-diene-1-carboxylate <=> 2-Succinylbenzoate. 2-Succinylbenzoate + H2O <=> (1R,6R)-6-Hydroxy-2-succinylcyclohexa-2,4-diene-1-carboxylate (R04031, EC 4.2.1.113). Catalysed by o-succinylbenzoate synthase: menC (Pdca_17410).
(5) 2-Succinylbenzoate <=> 2-Succinylbenzoyl-CoA. ATP + 2-Succinylbenzoate + CoA <=> AMP + Diphosphate + 2-Succinylbenzoyl-CoA (R04030, EC 6.2.1.26). Catalysed by o-succinylbenzoate---CoA ligase: menE (Pdca_60370).
(6) 2-Succinylbenzoyl-CoA <=> 1,4-Dihydroxy-2-naphthoyl-CoA. 2-Succinylbenzoyl-CoA <=> 1,4-Dihydroxy-2-naphthoyl-CoA + H2O (R07263, EC 4.1.3.36). Catalysed by naphthoate synthase: menB_2 (Pdca_39680), menB_3 (Pdca_60350).
(7) 1,4-Dihydroxy-2-naphthoyl-CoA <=> 1,4-Dihydroxy-2-naphthoate. Reaction R07262. No gene is listed for this step.
(8) 1,4-Dihydroxy-2-naphthoate + all-trans-Polyprenyl diphosphate <=> Demethylmenaquinol. all-trans-Polyprenyl diphosphate + 1,4-Dihydroxy-2-naphthoate <=> Demethylmenaquinol + Diphosphate + CO2 (R10757, EC 2.5.1.74). Catalysed by 1,4-dihydroxy-2-naphthoate polyprenyltransferase: menA (Pdca_60390).
(9) Demethylmenaquinol <=> Menaquinol. Demethylmenaquinol + S-Adenosyl-L-methionine <=> Menaquinol + S-Adenosyl-L-homocysteine (R09736, EC 2.1.1.163). Catalysed by demethylmenaquinone methyltransferase / 2-methoxy-6-polyprenyl-1,4-benzoquinol methylase: menG (Pdca_59910).

## Reaction sequence 18
(1) Phosphoenolpyruvate + D-Erythrose 4-phosphate <=> 2-Dehydro-3-deoxy-D-arabino-heptonate 7-phosphate. Phosphoenolpyruvate + D-Erythrose 4-phosphate + H2O <=> 2-Dehydro-3-deoxy-D-arabino-heptonate 7-phosphate + Orthophosphate (R01826, EC 2.5.1.54). Catalysed by 3-deoxy-7-phosphoheptulonate synthase: aroF_1 (Pdca_11010), aroF_2 (Pdca_43220).
(2) 2-Dehydro-3-deoxy-D-arabino-heptonate 7-phosphate <=> 3-Dehydroquinate. 2-Dehydro-3-deoxy-D-arabino-heptonate 7-phosphate <=> 3-Dehydroquinate + Orthophosphate (R03083, EC 4.2.3.4). Catalysed by 3-dehydroquinate synthase: aroB (Pdca_31260).
(3) 3-Dehydroquinate <=> 3-Dehydroshikimate. 3-Dehydroquinate <=> 3-Dehydroshikimate + H2O (R03084, EC 4.2.1.10). Catalysed by 3-dehydroquinate dehydratase II: aroQ1 (Pdca_64620).

This pathway is Biosynthesis of secondary metabolites - Pseudonocardia autotrophica.
KEGG pathway paut01110
Class: Pathway map
